Drug metabolism - cytochrome P450 in Moraxella catarrhalis
Subsystem of 480.269 (emmamglass/ProbioticsAndWomensHealth), a genome-scale metabolic model of Moraxella catarrhalis. It holds 4 reactions and 6 genes.
The model file names no subsystems; reactions are grouped by the subsystem or pathway that their identifiers have in BiGG, VMH, KEGG or MetaCyc, so a group may be only a fragment of its pathway.
Gene identifiers with a prefix, such as hoh:Hoch_1299, appear to be sequence matches in KEGG and can belong to other species.

1. 4-Glutathionyl Cyclophosphamide Hydrolase, EC 2.5.1.18
   Aldophosphamide + GSH ⇌ 4-Glutathionyl cyclophosphamide + H2O  (cytosol)
   Genes: hoh:Hoch_1299 or mpro:BJP34_23670 or mct:MCR_1056

2. 2-phenyl-1,3-propanediol monocarbamate:NAD+ oxidoreductase, EC 1.1.1.1
   2-Phenyl-1,3-propanediol monocarbamate + NAD ⇌ 3-Carbamoyl-2-phenylpropionaldehyde + NADH + H+  (cytosol)
   Genes: mct:MCR_0444 or btei:WS51_08530 or ptb:DER53_04130

3. 4-hydroxy-5-phenyltetrahydro-1,3-oxazin-2-one:NAD+ oxidoreductase, EC 1.1.1.1
   4-Hydroxy-5-phenyltetrahydro-1,3-oxazin-2-one + NAD → 5-Phenyl-1,3-oxazinane-2,4-dione + NADH + H+  (cytosol)
   Genes: mct:MCR_0444 or btei:WS51_08530 or ptb:DER53_04130

4. alcophosphamide:NAD+ oxidoreductase, EC 1.1.1.1
   NADH + H+ + Aldophosphamide ⇌ Alcophosphamide + NAD  (cytosol)
   Genes: mct:MCR_0444 or btei:WS51_08530 or ptb:DER53_04130

Genes: hoh:Hoch_1299, mpro:BJP34_23670, mct:MCR_1056, mct:MCR_0444, btei:WS51_08530, ptb:DER53_04130